One subsystem of SRR9219860.asm1 (Gibbons-Lab/2021_microbiome_course_data), a genome-scale metabolic model of an organism or community that the file does not name: 3 reactions and 10 genes.
The model file names no subsystems; reactions are grouped by the subsystem or pathway that their identifiers have in BiGG, VMH, KEGG or MetaCyc, so a group may be only a fragment of its pathway.

- H2O + Indole 3 acetaldehyde + NAD+ → 2 H+ + Indole 3 acetate + NADH in the cytosol. Aldehyde dehydrogenase (indole-3-acetaldehyde, NAD) (EC 1.2.1.3), encoded by k141_1336_6 or k141_136_2 or k141_2028_40 or k141_360_138 or k141_713_96.
- 2 Oxoadipate + CoA + NAD+ → CO2 + Glutaryl-CoA mitochondria + NADH in the cytosol. ODH2E, encoded by k141_1592_123.
- 2-Oxoglutarate + L-Tryptophan ⇌ L-Glutamate + Indolepyruvate in the cytosol. Tryptophan transaminase (EC 2.6.1.27), encoded by k141_1825_105 or k141_2208_115 or k141_2208_40 or k141_244_48.

Subsystem: Tryptophan metabolism